Glucosinolate biosynthesis in Streptococcus pyogenes M1 GAS
Subsystem of Path2Models BMID000000140945, a genome-scale metabolic model of Streptococcus pyogenes M1 GAS. It holds 3 reactions and 3 genes.
The model assigns no subsystems; reactions are grouped by the KEGG pathway of their KEGG reaction, so a group may be only a fragment of its pathway. Arrows are two-way because the pipeline did not curate directions.

1. L-Valine:2-oxoglutarate aminotransferase, EC 2.6.1.42, 2.6.1.6
   3-methyl-2-oxobutanoate + L-glutamate ⇌ L-valine zwitterion + 2-oxoglutarate  (intracellular)
   Genes: SPy_0911 or SPy_1779 or MetaCyc_GJ81_749_MONOMER

2. L-Isoleucine:2-oxoglutarate aminotransferase, EC 2.6.1.42, 2.6.1.67
   2-oxoglutarate + L-isoleucine zwitterion ⇌ (S)-3-methyl-2-oxovalerate + L-glutamate  (intracellular)
   Genes: SPy_0911 or MetaCyc_GJ81_749_MONOMER

3. L-Leucine:2-oxoglutarate aminotransferase, EC 2.6.1.42, 2.6.1.6, 2.6.1.67
   4-methyl-2-oxopentanoate + L-glutamate ⇌ L-leucine zwitterion + 2-oxoglutarate  (intracellular)
   Genes: SPy_0911 or MetaCyc_GJ81_749_MONOMER